Bacillus_subtilis_subsp._subtilis_str._168_SEED_model (yw595/SEED): Fatty acid elongation
Organism: Bacillus subtilis subsp. subtilis str. 168
18 reactions and 4 genes.
The model file names no subsystems; reactions are grouped by the subsystem or pathway that their identifiers have in BiGG, VMH, KEGG or MetaCyc, so a group may be only a fragment of its pathway.

1. Acetyl-CoA:acetyl-CoA C-acetyltransferase (rxn00874), EC 2.3.1.9
   Acetyl-CoA + Butyryl-CoA <=> CoA + 3-Oxohexanoyl-CoA  (cytosol)
   Genes: peg.3288

2. (S)-Hydroxyhexanoyl-CoA:NAD+ oxidoreductase (rxn03249), EC 1.1.1.35
   NAD + (S)-Hydroxyhexanoyl-CoA <=> NADH + H+ + 3-Oxohexanoyl-CoA  (cytosol)
   Genes: peg.3289

3. Hexanoyl-CoA:acetyl-CoA C-acyltransferase (rxn03248), EC 2.3.1.16
   Acetyl-CoA + Hexanoyl-CoA <=> CoA + 3-Oxooctanoyl-CoA  (cytosol)
   Genes: peg.3288

4. (S)-Hydroxyoctanoyl-CoA:NAD+ oxidoreductase (rxn03246), EC 1.1.1.35
   NAD + (S)-Hydroxyoctanoyl-CoA <=> NADH + H+ + 3-Oxooctanoyl-CoA  (cytosol)
   Genes: peg.3289

5. Octanoyl-CoA:acetyl-CoA C-acyltransferase (rxn02680), EC 2.3.1.16
   Acetyl-CoA + Octanoyl-CoA <=> CoA + 3-Oxodecanoyl-CoA  (cytosol)
   Genes: peg.3288

6. (S)-Hydroxydecanoyl-CoA:NAD+ oxidoreductase (rxn03244), EC 1.1.1.35
   NAD + (S)-Hydroxydecanoyl-CoA <=> NADH + H+ + 3-Oxodecanoyl-CoA  (cytosol)
   Genes: peg.3289

7. Decanoyl-CoA:acetyl-CoA C-acyltransferase (rxn03243), EC 2.3.1.16
   Acetyl-CoA + Decanoyl-CoA <=> CoA + 3-Oxododecanoyl-CoA  (cytosol)
   Genes: peg.3288

8. (S)-3-Hydroxydodecanoyl-CoA:NAD+ oxidoreductase (rxn03242), EC 1.1.1.35
   NAD + (S)-3-Hydroxydodecanoyl-CoA <=> NADH + H+ + 3-Oxododecanoyl-CoA  (cytosol)
   Genes: peg.3289

9. Lauroyl-CoA:acetyl-CoA C-acyltransferase (rxn06510), EC 2.3.1.16
   Acetyl-CoA + Lauroyl-CoA <=> CoA + 3-Oxotetradecanoyl-CoA  (cytosol)
   Genes: peg.3288

10. (S)-3-Hydroxytetradecanoyl-CoA:NAD+ oxidoreductase (rxn06777), EC 1.1.1.35
   NAD + (S)-3-Hydroxytetradecanoyl-CoA <=> NADH + H+ + 3-Oxotetradecanoyl-CoA  (cytosol)
   Genes: peg.3289

11. myristoyl-CoA:acetylCoA C-myristoyltransferase (rxn02804), EC 2.3.1.16
   Acetyl-CoA + Myristoyl-CoA <=> CoA + 3-Oxopalmitoyl-CoA  (cytosol)
   Genes: peg.3288

12. (S)-3-Hydroxyhexadecanoyl-CoA:NAD+ oxidoreductase (rxn03239), EC 1.1.1.35
   NAD + (S)-3-Hydroxyhexadecanoyl-CoA <=> NADH + H+ + 3-Oxopalmitoyl-CoA  (cytosol)
   Genes: peg.3289

13. (S)-Hydroxyhexanoyl-CoA hydro-lyase (rxn03250), EC 4.2.1.17
   (S)-Hydroxyhexanoyl-CoA <=> H2O + (2E)-Hexenoyl-CoA  (cytosol)
   Genes: (peg.1825) or (peg.2857)

14. (S)-Hydroxyoctanoyl-CoA hydro-lyase (rxn03247), EC 4.2.1.17
   (S)-Hydroxyoctanoyl-CoA <=> H2O + (2E)-Octenoyl-CoA  (cytosol)
   Genes: (peg.1825) or (peg.2857)

15. (S)-Hydroxydecanoyl-CoA hydro-lyase (rxn03245), EC 4.2.1.17
   (S)-Hydroxydecanoyl-CoA <=> H2O + (2E)-Decenoyl-CoA  (cytosol)
   Genes: (peg.2857) or (peg.1825)

16. (S)-3-Hydroxydodecanoyl-CoA hydro-lyase (rxn02911), EC 4.2.1.17
   (S)-3-Hydroxydodecanoyl-CoA <=> H2O + (2E)-Dodecenoyl-CoA  (cytosol)
   Genes: (peg.2857) or (peg.1825)

17. (S)-3-Hydroxytetradecanoyl-CoA hydro-lyase (rxn03241), EC 4.2.1.17
   (S)-3-Hydroxytetradecanoyl-CoA <=> H2O + (2E)-Tetradecenoyl-CoA  (cytosol)
   Genes: (peg.2857) or (peg.1825)

18. (S)-3-Hydroxyhexadecanoyl-CoA hydro-lyase (rxn03240), EC 4.2.1.17
   (S)-3-Hydroxyhexadecanoyl-CoA <=> H2O + (2E)-Hexadecenoyl-CoA  (cytosol)
   Genes: (peg.1825) or (peg.2857)

Genes: peg.3288, peg.1825, peg.2857, peg.3289